One subsystem of The Consensus Genome-Scale Metabolic Model of Yeast (hongzhonglu/digital_cell_course), a genome-scale metabolic model of Saccharomyces cerevisiae S288C: 13 reactions and 13 genes.

1. acetyl-CoA synthetase, EC 6.2.1.1
   acetate + ATP + CoA => acetyl-CoA + AMP + diphosphate  (cytoplasm)
   Genes: ACS1 [YAL054C] or ACS2 [YLR153C]
   Evidence: PMID 8910545

2. acetyl-CoA synthetase nuclear, EC 6.2.1.1
   acetate + ATP + CoA => acetyl-CoA + AMP + diphosphate  (nucleus)
   Genes: ACS2 [YLR153C]
   Evidence: PMID 16857587

3. homocitrate synthase, EC 2.3.3.14
   2-oxoglutarate + acetyl-CoA + H2O => CoA + H+ + homocitrate  (nucleus)
   Genes: LYS21 [YDL131W] or LYS20 [YDL182W]
   Note: MetaNetX ID curated (PR #220)

4. L-lactaldehyde:NADP+ 1-oxidoreductase, EC 1.1.1.-, 1.1.1.21, 1.1.1.265, 1.1.1.283
   H+ + methylglyoxal + NADPH => (S)-lactaldehyde + NADP(+)  (cytoplasm)
   Genes: GRE3 [YHR104W] or GRE2 [YOL151W]
   Evidence: PMID 12722185

5. lactaldehyde dehydrogenase
   (S)-lactaldehyde + H2O + NAD => (S)-lactate + 2 H+ + NADH  (cytoplasm)
   Genes: GRE2 [YOL151W]
   Evidence: PMID 3908097

6. lactoylglutathione lyase, EC 4.4.1.5
   glutathione + methylglyoxal => (R)-S-lactoylglutathione  (cytoplasm)
   Genes: GLO1 [YML004C]

7. malic enzyme (NAD), EC 1.1.1.38
   (S)-malate + NAD => CO2 + NADH + pyruvate  (mitochondrion)
   Genes: MAE1 [YKL029C]
   Evidence: PMID 9603875, 15491864, 22851014

8. (R)-2-hydroxyglutarate:pyruvate oxidoreductase, EC 1.1.99.40
   pyruvate + 2-hydroxyglutarate => (R)-lactate + 2-oxoglutarate  (mitochondrion)
   Genes: DLD2 [YDL178W] or DLD3 [YEL071W]

9. homocitrate synthase, EC 2.3.3.14
   2-oxoglutarate + acetyl-CoA + H2O => CoA + H+ + homocitrate  (mitochondrion)
   Genes: LYS21 [YDL131W] or LYS20 [YDL182W]
   Note: MetaNetX ID curated (PR #220)

10. malic enzyme (NADP), EC 1.1.1.38
   (S)-malate + NADP(+) => CO2 + NADPH + pyruvate  (mitochondrion)
   Genes: MAE1 [YKL029C]
   Evidence: PMID 9603875, 15491864, 22851014

11. pyruvate carboxylase, EC 6.4.1.1
   ATP + bicarbonate + pyruvate => ADP + H+ + oxaloacetate + phosphate  (cytoplasm)
   Genes: PYC2 [YBR218C] or PYC1 [YGL062W]

12. acetyl-CoA hydrolase, EC 3.1.2.1
   acetyl-CoA + H2O => acetate + CoA + H+  (mitochondrion)
   Genes: ACH1 [YBL015W]

13. succinyl-CoA:acetate CoA transferase, EC 3.1.2.1
   acetate + succinyl-CoA <=> acetyl-CoA + succinate  (mitochondrion)
   Genes: ACH1 [YBL015W]
   Evidence: PMID 19298859

Subsystem: Pyruvate metabolism